# Thiamine metabolism - Marivivens sp. LCG002
KEGG pathway malc00730
Organism: Marivivens sp. LCG002 (Prokaryotes > Bacteria > Alphaproteobacteria > Marivivens)
The steps and any description are KEGG's general ones. This genome's genes are matched to them by orthology.
Class: Metabolism > Metabolism of cofactors and vitamins

Reactions
- 4-Amino-5-hydroxymethyl-2-methylpyrimidine diphosphate + 2-(2-Carboxy-4-methylthiazol-5-yl)ethyl phosphate => Thiamin monophosphate. 4-Amino-5-hydroxymethyl-2-methylpyrimidine diphosphate + 2-(2-Carboxy-4-methylthiazol-5-yl)ethyl phosphate <=> Thiamin monophosphate + Diphosphate + CO2 (R10712, EC 2.5.1.3). Catalysed by thiamine-phosphate pyrophosphorylase: QQG91_06480.
- Glycine => Iminoglycine. Glycine + Oxygen <=> Iminoglycine + Hydrogen peroxide (R07463, EC 1.4.3.19). Catalysed by glycine oxidase: QQG91_00680.
- Thiamine => Thiamin diphosphate. ATP + Thiamine <=> AMP + Thiamin diphosphate (R00619, EC 2.7.6.2). Catalysed by thiamine pyrophosphokinase: QQG91_03940.
- 4-Amino-5-hydroxymethyl-2-methylpyrimidine diphosphate + 4-Methyl-5-(2-phosphooxyethyl)thiazole => Thiamin monophosphate. 4-Amino-5-hydroxymethyl-2-methylpyrimidine diphosphate + 4-Methyl-5-(2-phosphooxyethyl)thiazole <=> Diphosphate + Thiamin monophosphate (R03223, EC 2.5.1.3). Catalysed by thiamine-phosphate pyrophosphorylase: QQG91_06480.
- Thiamin diphosphate => Thiamin triphosphate. Thiamin diphosphate + ADP <=> Thiamin triphosphate + AMP (R11319, EC 2.7.4.3). Catalysed by adenylate kinase: QQG91_01275.
- D-Glyceraldehyde 3-phosphate + Pyruvate => 1-Deoxy-D-xylulose 5-phosphate. Pyruvate + D-Glyceraldehyde 3-phosphate <=> 1-Deoxy-D-xylulose 5-phosphate + CO2 (R05636, EC 2.2.1.7). Catalysed by 1-deoxy-D-xylulose-5-phosphate synthase: dxs (QQG91_13705).
- [Enzyme]-cysteine + L-Cysteine => [Enzyme]-S-sulfanylcysteine. [Enzyme]-cysteine + L-Cysteine <=> [Enzyme]-S-sulfanylcysteine + L-Alanine (R07460, EC 2.8.1.7). Catalysed by cysteine desulfurase: QQG91_07060.
